One subsystem of 1033730.6 (emmamglass/ProbioticsAndWomensHealth), a genome-scale metabolic model of Aeromicrobium massiliense JC14: 13 reactions and 27 genes.
The model file names no subsystems; reactions are grouped by the subsystem or pathway that their identifiers have in BiGG, VMH, KEGG or MetaCyc, so a group may be only a fragment of its pathway.
The model names genes by KEGG entries, such as bsan:CHH28_13925. These are probably homologs, not this organism's own genes.

reaction | equation | compartment | EC | gene rule | PMID
(3R)-3-Hydroxybutanoyl-CoA hydro-lyase | (R)-3-Hydroxybutanoyl-CoA <=> H2O + Crotonyl-CoA | cytosol | 4.2.1.55 | bsan:CHH28_13925 | -
Formyltetrahydrofolate Hydrolase | H2O + 10-Formyltetrahydrofolate <=> Formate + H+ + Tetrahydrofolate | cytosol | 3.5.1.10 | aef:GEV26_03185 | -
Nad+ Oxidoreductase | NAD + Formate => NADH + CO2 | cytosol | 1.17.1.9, 1.2.1.2 | bav:BAV0818 or aau:AAur_2319 | -
Aminomethyltransferase | NAD + Glycine + Tetrahydrofolate <=> NADH + CO2 + NH3 + 5-10-Methylenetetrahydrofolate | cytosol | 1.4.4.2, 1.8.1.4, 2.1.2.10 | iva:Isova_2133 or aeb:C6I20_07175 or dru:Desru_3401 or aeb:C6I20_07150 or stre:GZL_02733 or aez:C3E78_06900 or naj:B1756_10535 | -
Hydroxypyruvate Aldose-Ketose-Isomerase | Hydroxypyruvate <=> Tartronate semialdehyde | cytosol | 5.3.1.22 | pseh:XF36_13165 | -
CAT | 2 H2O2 => 2 H2O + O2 | cytosol | 1.11.1.21, 1.11.1.6 | aez:C3E78_15200 or mrm:A7982_11648 or nfa:NFA_55390 or rsa:RSal33209_0845 or aeb:C6I20_02015 | -
Phosphoglycolate Phosphatase, Glyoxysomal | 2-Phosphoglycolate + H2O => Phosphate + Glycolate | cytosol | 3.1.3.18 | luo:HHL09_18700 or aez:C3E78_17215 | -
(S)-2-Hydroxy-Acid Oxidase | O2 + Glycolate => Glyoxalate + H2O2 | cytosol | 1.1.3.15 | sand:H3309_14360 or dms:E8L03_10965 or dao:Desac_0637 | -
L-Erythro-3-Methylmalyl-Coa Glyoxylate-Lyase (Propanoyl-Coa-Forming) | Glyoxalate + Propionyl-CoA <=> L-erythro-3-Methylmalyl-CoA | cytosol | 4.1.3.24 | aef:GEV26_04810 | -
rxn03440 | L-erythro-3-Methylmalyl-CoA <=> Mesaconyl-CoA + H2O | cytosol | 4.2.1.148 | aeb:C6I20_02560 | -
(3S)-3-Carboxy-3-Hydroxypropanoyl-Coa Glyoxylate-Lyase (Acetyl-Coa-Forming) | Malyl-CoA <=> Acetyl-CoA + Glyoxalate | cytosol | 4.1.3.24 | aef:GEV26_04810 | -
(2S)-ethylmalonyl-CoA epimerase | Ethylmalonyl-CoA <=> (2R)-ethylmalonyl-CoA | cytosol | 5.1.99.1 | myr:MYRA21_1641 or gob:Gobs_4113 | -
(2R)-ethylmalonyl-CoA CoA-carbonylmutase | (2R)-ethylmalonyl-CoA <=> (2S)-Methylsuccinyl-CoA | cytosol | 5.4.99.63 | aez:C3E78_12405 | -

Genes: iva:Isova_2133, aeb:C6I20_07175, dru:Desru_3401, aeb:C6I20_07150, stre:GZL_02733, aez:C3E78_06900, naj:B1756_10535, aeb:C6I20_02560, bsan:CHH28_13925, aef:GEV26_03185, pseh:XF36_13165, aez:C3E78_15200, mrm:A7982_11648, nfa:NFA_55390, rsa:RSal33209_0845, aeb:C6I20_02015, sand:H3309_14360, dms:E8L03_10965, dao:Desac_0637, luo:HHL09_18700, aez:C3E78_17215, bav:BAV0818, aau:AAur_2319, myr:MYRA21_1641, gob:Gobs_4113, aef:GEV26_04810, aez:C3E78_12405

Subsystem: Glyoxylate and dicarboxylate metabolism